One subsystem of Anabaena_variabilis_ATCC_29413_net_KBase_model (jackmeersman/ComputationalBiologyResearch), a genome-scale metabolic model of Trichormus variabilis ATCC 29413: 4 reactions and 6 genes.
The model file names no subsystems; reactions are grouped by the subsystem or pathway that their identifiers have in BiGG, VMH, KEGG or MetaCyc, so a group may be only a fragment of its pathway.

- NAD + S-(Hydroxymethyl)glutathione <=> NADH + H+ + S-Formylglutathione in the cytosol_0. S-(hydroxymethyl)glutathione dehydrogenase (EC 1.-.-.-, 1.1.1.284), encoded by kb|g.472.peg.2384.
- ATP + D-fructose-6-phosphate <=> ADP + H+ + D-fructose-1,6-bisphosphate in the cytosol_0. ATP:D-fructose-6-phosphate 1-phosphotransferase (EC 2.7.1.11), encoded by kb|g.472.peg.1722.
- H2O + D-fructose-1,6-bisphosphate => Phosphate + D-fructose-6-phosphate in the cytosol_0. D-Fructose-1,6-bisphosphate 1-phosphohydrolase (EC 3.1.3.11), encoded by ((kb|g.472.peg.4454)) or ((kb|g.472.peg.1758)).
- D-fructose-1,6-bisphosphate <=> Glycerone-phosphate + Glyceraldehyde3-phosphate in the cytosol_0. D fructose 1 6 bisphosphate D glyceraldehyde 3 phosphate lyase glycerone phosphate forming (EC 4.1.2.13), encoded by ((kb|g.472.peg.306)) or ((kb|g.472.peg.1155)).

Subsystem: Methane metabolism